BPE_RA10 (Devlin-Moyer/macaw): fatty acid beta-oxidation VI (peroxisome)
Organism: an organism or community that the file does not name
3 reactions and 2 genes.

- ATP + CoA + CPD66-39 -> AMP + diphosphate + Saturated-Fatty-Acyl-CoA in the system. 2,3,4-saturated fatty acyl-CoA ligase;Long-chain-fatty-acid--CoA ligase ACSBG2;long-chain acyl-CoA synthetase;short chain acyl-CoA synthetase;Long-chain-fatty-acid--CoA ligase 6;fatty acid-CoA ligase;fatty acid:CoA ligase (AMP-forming);fatty acyl-CoA synthetase;Long-chain-fatty-acid--CoA ligase ACSBG1;Long-chain-fatty-acid--CoA ligase 5;Long-chain-fatty-acid--CoA ligase 4;Long-chain-fatty-acid--CoA ligase 3 (EC 6.2.1.3), encoded by BP2811.
- trans-2,3-dehydroacyl-CoA + H2O -> (3S)-3-hydroxyacyl-CoA in the system. (3S)-3-hydroxyacyl-CoA hydro-lyase;Enoyl-CoA hydratase, mitochondrial;enoyl-CoA hydratase;2-enoyl-CoA hydratase (EC 4.2.1.17), encoded by BP0669.
- (3S)-3-hydroxyacyl-CoA + NAD+ -> 3-KETOACYL-COA + NADH + H+ in the system. 3-hydroxyacyl-CoA dehydrogenase;(S)-3-hydroxyacyl-CoA:NAD+ oxidoreductase;3-hydroxyacyl-CoA dehydrogenase type-2;3S-hydroxyacyl-CoA dehydrogenase;Hydroxyacyl-coenzyme A dehydrogenase, mitochondrial (EC 1.1.1.35), encoded by BP0669.